Porphyrin and chlorophyll metabolism in Levilactobacillus brevis
Subsystem of Lactobacillus brevis strain TMW 1.2108 (Tjmoutinho/Lactobacillus), a genome-scale metabolic model of Levilactobacillus brevis. It holds 18 reactions and 4 genes.
The model file names no subsystems; reactions are grouped by the subsystem or pathway that their identifiers have in BiGG, VMH, KEGG or MetaCyc, so a group may be only a fragment of its pathway.

- ATP + L-Glutamate + tRNA-Glu => PPi + AMP + H+ + L-Glutamyl-tRNA-Glu in the cytosol. L-Glutamate:tRNA(Glu) ligase (AMP-forming) (EC 6.1.1.17, 6.1.1.24), encoded by 1580__SBML_DOTwSBML_DOT__peg_._118 or 1580__SBML_DOTwSBML_DOT__peg_._675.
- 2 H+ + Cobalt-precorrin 8 <=> Cobyrinate in the cytosol. precorrin-8X methylmutase (EC 5.4.1.2, 5.4.99.60), encoded by 1580__SBML_DOTwSBML_DOT__peg_._2128.
- 3 H+ + Precorrin 8 <=> Hydrogenobyrinate in the cytosol. Precorrin 8X 11,12-methylmutase (EC 5.4.1.2, 5.4.99.61), encoded by 1580__SBML_DOTwSBML_DOT__peg_._2128.
- Nicotinate ribonucleotide + Dimethylbenzimidazole => H+ + Niacin + alpha-Ribazole 5'-phosphate in the cytosol. Nicotinate-nucleotide:dimethylbenzimidazole phospho-D-ribosyltransferase (EC 2.4.2.21), no gene assigned.
- H2O + alpha-Ribazole 5'-phosphate => Phosphate + alpha-Ribazole in the cytosol. alpha-ribazole 5-phosphate phosphatase (EC 3.1.3.73), no gene assigned.
- alpha-Ribazole + Adenosylcobinamide-GDP => H+ + GMP + Calomide in the cytosol. Adenosylcobalamin 5'-phosphate synthase (EC 2.7.8.26), no gene assigned.
- Heme + 2 H+ => Protoporphyrin + Fe2+ in the cytosol. protoheme ferro-lyase (protoporphyrin-forming) (EC 4.99.1.1), no gene assigned.
- 6 H2O + 2 Protoporphyrin => 3 O2 + 2 ProtoporphyrinogenIX in the cytosol. Protoporphyrinogen-IX:oxygen oxidoreductase (EC 1.3.3.4), no gene assigned.
- 2 H2O + 2 CO2 + ProtoporphyrinogenIX => O2 + 2 H+ + CoproporphyrinogenIII in the cytosol. Coproporphyrinogen:oxygen oxidoreductase(decarboxylating) (EC 1.3.3.3), no gene assigned.
- 4 CO2 + CoproporphyrinogenIII => 4 H+ + UroporphyrinogenIII in the cytosol. Uroporphyrinogen-III carboxy-lyase (EC 4.1.1.37), no gene assigned.
- 2 S-Adenosyl-L-methionine + UroporphyrinogenIII => 2 S-Adenosyl-homocysteine + H+ + Precorrin 2 in the cytosol. S-Adenosyl-L-methionine:uroporphyrin-III C-methyltransferase (EC 2.1.1.107), no gene assigned.
- NAD + Precorrin 2 => NADH + 2 H+ + Sirohydrochlorin in the cytosol. S-Adenosyl-L-methionine:uroporphyrin-III C-methyltransferase (EC 1.3.1.76), no gene assigned.
- Sirohydrochlorin + Fe2+ => 2 H+ + Siroheme in the cytosol. S-Adenosyl-L-methionine:uroporphyrin-III C-methyltransferase (EC 4.99.1.4), no gene assigned.
- ATP + H+ + Cobinamide => Triphosphate + Adenosyl cobinamide in the cytosol. ATP:cobinamide Cobeta-adenosyltransferase (EC 2.5.1.17), no gene assigned.
- ATP + Adenosyl cobinamide <=> ADP + H+ + Adenosyl cobinamide phosphate in the cytosol. Adenosyl cobinamide kinase (EC 2.7.1.156), encoded by 1580__SBML_DOTwSBML_DOT__peg_._1946.
- GTP + Adenosyl cobinamide <=> GDP + H+ + Adenosyl cobinamide phosphate in the cytosol. rxn04413 (EC 2.7.1.156), encoded by 1580__SBML_DOTwSBML_DOT__peg_._1946.
- GTP + Adenosyl cobinamide phosphate => PPi + H+ + Adenosylcobinamide-GDP in the cytosol. Adenosyl cobinamide phosphate guanyltransferase (EC 2.7.7.62), no gene assigned.
- 2 H2O + 4 fe3 => O2 + 4 H+ + 4 Fe2+ in the cytosol. Fe(II):oxygen oxidoreductase (EC 1.16.3.1), no gene assigned.

Genes: 1580__SBML_DOTwSBML_DOT__peg_._118, 1580__SBML_DOTwSBML_DOT__peg_._675, 1580__SBML_DOTwSBML_DOT__peg_._1946, 1580__SBML_DOTwSBML_DOT__peg_._2128